One subsystem of Pseudomonas_aeruginosa_F30658_SEED_model (liaochen1988/Source_code_for_Pseudomonas_Metabolomics_Paper), a genome-scale metabolic model of Pseudomonas aeruginosa: 13 reactions and 13 genes.
The model file names no subsystems; reactions are grouped by the subsystem or pathway that their identifiers have in BiGG, VMH, KEGG or MetaCyc, so a group may be only a fragment of its pathway.

1. pantetheine amidohydrolase, EC 3.5.1.92
   H2O + Pantetheine <=> PAN + Cysteamine  (cytosol_0)
   Genes: fig|287.6614.peg.4877

2. ATP:pantothenate 4'-phosphotransferase, EC 2.7.1.33
   ATP + PAN <=> ADP + H+ + 4-phosphopantothenate  (cytosol_0)
   Genes: fig|287.6614.peg.699

3. 4 Phosphopantothenate L cysteine ligase, EC 6.3.2.5
   CTP + L-Cysteine + 4-phosphopantothenate => PPi + CMP + 2 H+ + (R)-4'-Phosphopantothenoyl-L-cysteine  (cytosol_0)
   Genes: fig|287.6614.peg.6695

4. N-[(R)-4'-Phosphopantothenoyl]-L-cysteine carboxy-lyase, EC 4.1.1.36
   H+ + (R)-4'-Phosphopantothenoyl-L-cysteine => CO2 + Phosphopantetheine  (cytosol_0)
   Genes: fig|287.6614.peg.6695 and fig|287.6614.peg.6695

5. ATP:pantetheine-4'-phosphate adenylyltransferase, EC 2.7.7.3
   ATP + Phosphopantetheine <=> PPi + Dephospho-CoA  (cytosol_0)
   Genes: fig|287.6614.peg.393

6. ATP:dephospho-CoA 3'-phosphotransferase, EC 2.7.1.24
   ATP + Dephospho-CoA => ADP + CoA + H+  (cytosol_0)
   Genes: fig|287.6614.peg.5508

7. 4 Phosphopantothenate L cysteine ligase, EC 6.3.2.5, 6.3.2.51
   ATP + L-Cysteine + 4-phosphopantothenate => PPi + AMP + 2 H+ + (R)-4'-Phosphopantothenoyl-L-cysteine  (cytosol_0)
   Genes: fig|287.6614.peg.6695

8. Pantoate NADP 2 oxidoreductase, EC 1.1.1.169
   NADP + Pantoate <=> NADPH + H+ + 2-Dehydropantoate  (cytosol_0)
   Genes: (fig|287.6614.peg.3998 or fig|287.6614.peg.5369) or (fig|287.6614.peg.5369 or fig|287.6614.peg.3998)

9. 5 10 Methylenetetrahydrofolate 3 methyl 2 oxobutanoate hydroxymethyltransferase, EC 2.1.2.11
   H2O + 3-Methyl-2-oxobutanoate + 5-10-Methylenetetrahydrofolate <=> Tetrahydrofolate + 2-Dehydropantoate  (cytosol_0)
   Genes: (fig|287.6614.peg.5930 or fig|287.6614.peg.4157) or fig|287.6614.peg.6060

10. 2,3-Dihydroxy-3-methylbutanoate:NADP+ oxidoreductase (isomerizing), EC 1.1.1.86
   H+ + NADPH + ALCTT => 2,3-Dihydroxy-isovalerate + NADP  (cytosol_0)
   Genes: unknown gene

11. 2,3-Dihydroxy-3-methylbutanoate hydro-lyase, EC 4.2.1.9
   2,3-Dihydroxy-isovalerate => H2O + 3-Methyl-2-oxobutanoate  (cytosol_0)
   Genes: fig|287.6614.peg.383

12. [Acyl-carrier-protein] 4'-pantetheine-phosphohydrolase, EC 3.1.4.14
   H2O + ACP => 2 H+ + Phosphopantetheine + apo-ACP  (cytosol_0)
   Genes: fig|287.6614.peg.5324

13. CoA:apo-[acyl-carrier-protein] pantetheinephosphotransferase, EC 2.7.8.-, 2.7.8.7
   CoA + apo-ACP <=> Adenosine 3-5-bisphosphate + ACP  (cytosol_0)
   Genes: fig|287.6614.peg.4589

Subsystem: Pantothenate and CoA biosynthesis